bc1008 (lanl/metconsin): Terpenoid backbone biosynthesis
Organism: an organism or community that the file does not name
9 reactions.
The model file names no subsystems; reactions are grouped by the subsystem or pathway that their identifiers have in BiGG, VMH, KEGG or MetaCyc, so a group may be only a fragment of its pathway.

reaction | equation | compartment | EC | gene rule | PMID
(R)-Mevalonate:NAD+ oxidoreductase (CoA-acetylating) | 2 NADH + HMG-CoA + 2 H+ => CoA + Mevalonic acid + 2 NAD | cytosol | 1.1.1.88 | - | -
ATP:(R)-mevalonate 5-phosphotransferase | Mevalonic acid + ATP => 5-phosphomevalonate + ADP + H+ | cytosol | 2.7.1.36 | - | -
ATP:(R)-5-phosphomevalonate phosphotransferase | H+ + ATP + 5-phosphomevalonate => ADP + 5-diphosphomevalonate | cytosol | 2.7.4.2 | - | -
ATP:(R)-5-diphosphomevalonate carboxy-lyase (adding ATP; isopentenyl-diphosphate-forming) | ATP + 5-diphosphomevalonate => ADP + Phosphate + CO2 + Isopentenyldiphosphate | cytosol | 4.1.1.33 | - | -
Geranyl-diphosphate:isopentenyl-diphosphate geranyltrans-transferase | Isopentenyldiphosphate + Geranyldiphosphate => PPi + H+ + Farnesyldiphosphate | cytosol | 2.5.1.10 | - | -
Undecaprenyl diphosphate synthase | 8 Isopentenyldiphosphate + Farnesyldiphosphate => Bactoprenyl diphosphate + 8 H+ + 8 PPi | cytosol | 2.5.1.31 | - | -
(2E,6E)-farnesyl-diphosphate:isopentenyl-diphosphate farnesyltranstransferase (adding 4 isopentenyl units) | 4 Isopentenyldiphosphate + Farnesyldiphosphate => 4 H+ + 4 PPi + all-trans-Heptaprenyl diphosphate | cytosol | 2.5.1.30 | - | -
Isopentenyl-diphosphate delta3-delta2-isomerase | Isopentenyldiphosphate => DMAPP | cytosol | 5.3.3.2 | - | -
Dimethylallyl-diphosphate:isopentenyl-diphosphate | Isopentenyldiphosphate + DMAPP => H+ + PPi + Geranyldiphosphate | cytosol | 2.5.1.1 | - | -